Ubiquinone and other terpenoid-quinone biosynthesis - Candidatus Liberibacter asiaticus Ishi-1
KEGG pathway lat00130
Organism: Candidatus Liberibacter asiaticus Ishi-1 (Prokaryotes > Bacteria > Alphaproteobacteria > Liberibacter)
Projected from a reference pathway through KEGG orthologs, so not all of it need apply to this organism.
Only part of this genome's gene assignments is listed here.
Class: Metabolism > Metabolism of cofactors and vitamins

[Reactions]
- 4-Hydroxybenzoate + all-trans-Polyprenyl diphosphate => 4-Hydroxy-3-polyprenylbenzoate. all-trans-Polyprenyl diphosphate + 4-Hydroxybenzoate <=> 4-Hydroxy-3-polyprenylbenzoate + Diphosphate (R05000, EC 2.5.1.39). Catalysed by 4-hydroxybenzoate polyprenyltransferase: ubiA (CGUJ_00450).
- 2-Methoxy-6-all-trans-polyprenyl-1,4-benzoquinol => 5-Methoxy-2-methyl-3-(all-trans-polyprenyl)benzene-1,4-diol. S-Adenosyl-L-methionine + 2-Methoxy-6-all-trans-polyprenyl-1,4-benzoquinol <=> S-Adenosyl-L-homocysteine + 5-Methoxy-2-methyl-3-(all-trans-polyprenyl)benzene-1,4-diol (R09737, EC 2.1.1.201). Catalysed by demethylmenaquinone methyltransferase / 2-methoxy-6-polyprenyl-1,4-benzoquinol methylase: ubiE (CGUJ_02555).
- Demethylmenaquinol => Menaquinol. Demethylmenaquinol + S-Adenosyl-L-methionine <=> Menaquinol + S-Adenosyl-L-homocysteine (R09736, EC 2.1.1.163). Catalysed by demethylmenaquinone methyltransferase / 2-methoxy-6-polyprenyl-1,4-benzoquinol methylase: ubiE.
- 2-Polyprenyl-6-hydroxyphenol => 2-Polyprenyl-6-methoxyphenol. 2-Polyprenyl-6-hydroxyphenol + S-Adenosyl-L-methionine <=> 2-Polyprenyl-6-methoxyphenol + S-Adenosyl-L-homocysteine (R08769, EC 2.1.1.222). Catalysed by 2-polyprenyl-6-hydroxyphenyl methylase / 3-demethylubiquinone-9 3-methyltransferase: CGUJ_03845.
- 3-Demethylubiquinol => Ubiquinol. S-Adenosyl-L-methionine + 3-Demethylubiquinol <=> S-Adenosyl-L-homocysteine + Ubiquinol (R12657, EC 2.1.1.64). Catalysed by 2-polyprenyl-6-hydroxyphenyl methylase / 3-demethylubiquinone-9 3-methyltransferase: CGUJ_03845.
- 2-Polyprenyl-6-methoxy-1,4-benzoquinone + S-Adenosyl-L-methionine <=> 2-Polyprenyl-3-methyl-6-methoxy-1,4-benzoquinone + S-Adenosyl-L-homocysteine (R08774). Catalysed by demethylmenaquinone methyltransferase / 2-methoxy-6-polyprenyl-1,4-benzoquinol methylase: ubiE.
